thioredoxin pathway in an organism or community that the file does not name
Subsystem of filtered-Reactions.tbl (DriesClose/Validation-PaRMMoSaHN), a genome-scale metabolic model of an organism or community that the file does not name. It holds 3 reactions and 1 gene.

reaction | equation | compartment | EC | gene rule | PMID
rxn05289_c0: NADPH:oxidized-thioredoxin oxidoreductase | H+ + NADPH + trdox -> NADP + trdrd | cytosol | 1.8.1.9, 1.6.4.5 | MAHDIM_05795 | -
rxn05910_c0: L-cysteine,glutathione:NADP+ oxidoreductase (disulfide-forming) | NADPH + S-Glutathionyl-L-cysteine -> GSH + NADP + L-Cysteine | cytosol | 1.8.1.9, 1.6.4.5 | MAHDIM_05795 | -
rxn16213_c0: methaneselenol:NADP+ oxidoreductase | 2 H+ + 2 NADPH + Methylselenic acid -> 2 H2O + 2 NADP + Methaneselenol | cytosol | 1.8.1.9, 1.6.4.5 | MAHDIM_05795 | -